SRR9220787.asm1 (Gibbons-Lab/2021_microbiome_course_data): Phosphonate and phosphinate metabolism
Organism: an organism or community that the file does not name
3 reactions and 1 gene.
The model file names no subsystems; reactions are grouped by the subsystem or pathway that their identifiers have in BiGG, VMH, KEGG or MetaCyc, so a group may be only a fragment of its pathway.

1. 2 aminoethylphosphonate pyruvate transaminase
   2-Aminoethylphosphonate + Pyruvate ⇌ L-Alanine + Phosphonoacetaldehyde + H+  (cytosol)

2. Phosphonoaldehyde dehydrogenase   NADH
   NADH + O2 + Phosphonoacetaldehyde ⇌ H2O + NAD+ + Phosphonoacetate  (cytosol)

3. Phosphonoacetate hydrolase
   H2O + Phosphonoacetate → Acetate + Phosphate  (cytosol)
   Genes: k141_121_35